A KEGG organism pathway
Organism: Porphyrobacter sp. CACIAM 03H1 (Prokaryotes > Bacteria > Alphaproteobacteria > Porphyrobacter)
Genes are placed on KEGG's reference pathway by orthology. The organism may not use every step.
Only part of this genome's gene assignments is listed here.

[Reactions]
Acetyl-CoA => Malonyl-CoA. ATP + Acetyl-CoA + HCO3- <=> ADP + Orthophosphate + Malonyl-CoA (R00742, EC 6.4.1.2). Catalysed by acetyl-CoA carboxylase, biotin carboxylase subunit: accC (CBR61_07965); acetyl-CoA carboxylase biotin carboxyl carrier protein: accB (CBR61_07970).
(S)-Methylmalonyl-CoA => (R)-Methylmalonyl-CoA. (R)-Methylmalonyl-CoA <=> (S)-Methylmalonyl-CoA (R02765, EC 5.1.99.1). Catalysed by methylmalonyl-CoA/ethylmalonyl-CoA epimerase: mce (CBR61_09095).
Succinate <=> Fumarate. Quinone + Succinate <=> Hydroquinone + Fumarate (R02164, EC 1.3.5.1). Catalysed by succinate dehydrogenase cytochrome b subunit: sdhC (CBR61_11525); succinate dehydrogenase membrane anchor subunit: sdhD (CBR61_00600), sdhD (CBR61_11520).
Fumarate <=> (S)-Malate. (S)-Malate <=> Fumarate + H2O (R01082, EC 4.2.1.2). Catalysed by fumarate hydratase, class II: fumC (CBR61_02150).
Acetoacetyl-CoA => Acetyl-CoA. 2 Acetyl-CoA <=> CoA + Acetoacetyl-CoA (R00238, EC 2.3.1.9). Catalysed by acetyl-CoA C-acetyltransferase: CBR61_11125.
Pyruvate => Phosphoenolpyruvate. ATP + Pyruvate + Orthophosphate <=> AMP + Phosphoenolpyruvate + Diphosphate (R00206, EC 2.7.9.1). Catalysed by pyruvate, orthophosphate dikinase: CBR61_10405.
Oxaloacetate => (S)-Malate. (S)-Malate + NAD+ <=> Oxaloacetate + NADH + H+ (R00342, EC 1.1.1.37). Catalysed by malate dehydrogenase: mdh (CBR61_12275).
Succinate => Succinyl-CoA. ATP + Succinate + CoA <=> ADP + Orthophosphate + Succinyl-CoA (R00405, EC 6.2.1.5). Catalysed by succinyl-CoA synthetase beta subunit: CBR61_01500.
2-Oxoglutarate => Isocitrate. Isocitrate + NADP+ <=> 2-Oxoglutarate + CO2 + NADPH + H+ (R00267, EC 1.1.1.42). Catalysed by isocitrate dehydrogenase: CBR61_12075.
Isocitrate => cis-Aconitate. Isocitrate <=> cis-Aconitate + H2O (R01900, EC 4.2.1.3). Catalysed by aconitate hydratase A / 2-methylisocitrate dehydratase: acnA (CBR61_04415).
cis-Aconitate => Citrate. Citrate <=> cis-Aconitate + H2O (R01325, EC 4.2.1.3). Catalysed by aconitate hydratase A / 2-methylisocitrate dehydratase: acnA.
5,10-Methylenetetrahydrofolate => 5-Methyltetrahydrofolate. 5-Methyltetrahydrofolate + NAD+ <=> 5,10-Methylenetetrahydrofolate + NADH + H+ (R07168, EC 1.5.1.54). Catalysed by methylenetetrahydrofolate reductase (NADH): metF (CBR61_04930).
Acetate => Acetyl-CoA. ATP + Acetate + CoA <=> AMP + Diphosphate + Acetyl-CoA (R00235, EC 6.2.1.1). Catalysed by acetyl-CoA synthetase: acs (CBR61_06150).

The pathway described above: Carbon fixation pathways in prokaryotes - Porphyrobacter sp. CACIAM 03H1
KEGG pathway porc00720
Class: Metabolism > Energy metabolism
